One subsystem of C_beijerinckii_13821 (DriesClose/Validation-PaRMMoSaHN), a genome-scale metabolic model of an organism or community that the file does not name: 14 reactions and 8 genes.

- Homocysteine + 5-Methyltetrahydrofolate -> L-Methionine + Tetrahydrofolate in the cytosol. 5-Methyltetrahydrofolate:L-homocysteine S-methyltransferase (EC 2.1.1.13), encoded by EGBHEG_16265.
- NAD + Tetrahydrofolate <-> H+ + NADH + Dihydrofolate in the cytosol. 5,6,7,8-Tetrahydrofolate:NAD+ oxidoreductase (EC 1.5.1.3, 1.5.1.4), encoded by EGBHEG_06305 or EGBHEG_07070 or EGBHEG_08705 or EGBHEG_26550.
- NADP + Tetrahydrofolate <-> H+ + NADPH + Dihydrofolate in the cytosol. 5,6,7,8-Tetrahydrofolate:NADP+ oxidoreductase (EC 1.5.1.3, 1.5.1.4), encoded by EGBHEG_06305 or EGBHEG_07070 or EGBHEG_08705 or EGBHEG_26550.
- NAD + Dihydrofolate <-> H+ + NADH + Folate in the cytosol. Dihydrofolate:NAD+ oxidoreductase (EC 1.5.1.3, 1.5.1.4), encoded by EGBHEG_06305 or EGBHEG_07070 or EGBHEG_08705 or EGBHEG_26550.
- H+ + NADPH + Folate -> NADP + Dihydrofolate in the cytosol. Dihydrofolate:NADP+ oxidoreductase (EC 1.5.1.3, 1.5.1.4), encoded by EGBHEG_06305 or EGBHEG_07070 or EGBHEG_08705 or EGBHEG_26550.
- 2 H+ + 2 NADPH + Folate -> 2 NADP + Tetrahydrofolate in the cytosol. 5,6,7,8-tetrahydrofolate:NADP+ oxidoreductase (EC 1.5.1.3, 1.5.1.4), encoded by EGBHEG_06305 or EGBHEG_07070 or EGBHEG_08705 or EGBHEG_26550.
- H2O + Glycine + 5-10-Methylenetetrahydrofolate <-> L-Serine + Tetrahydrofolate in the cytosol. 5,10-Methylenetetrahydrofolate:glycine hydroxymethyltransferase (EC 2.1.2.1), encoded by EGBHEG_00590.
- L-Serine + H4MPT -> H2O + Glycine + 5,10-Methylenetetrahydromethanopterin in the cytosol. 5,10-methylenetetrahydromethanopterin:glycine hydroxymethyltransferase (EC 2.1.2.1), encoded by EGBHEG_00590. Closed in the default model.
- 5-10-Methylenetetrahydrofolate + dUMP + FMNH2 <-> H+ + FMN + Tetrahydrofolate + dTMP in the cytosol. TMDSf (EC 2.1.1.45), encoded by EGBHEG_06010.
- 2 H+ + 2 NADH + Folate -> 2 NAD + Tetrahydrofolate in the cytosol. 5,6,7,8-Tetrahydrofolate:NAD+ oxidoreductase (EC 1.5.1.3, 1.5.1.4), encoded by EGBHEG_06305 or EGBHEG_07070 or EGBHEG_08705 or EGBHEG_26550.
- NADP + 5-10-Methylenetetrahydrofolate <-> NADPH + 5-10-Methenyltetrahydrofolate in the cytosol. 5,10-methylenetetrahydrofolate:NADP+ oxidoreductase (EC 1.5.1.5), encoded by EGBHEG_22050.
- H2O + 5-10-Methenyltetrahydrofolate <-> H+ + 10-Formyltetrahydrofolate in the cytosol. 5,10-Methenyltetrahydrofolate 5-hydrolase(decyclizing) (EC 3.5.4.9), encoded by EGBHEG_22050.
- 5-10-Methylenetetrahydrofolate + dUMP -> Dihydrofolate + dTMP in the cytosol. 5,10-Methylenetetrahydrofolate:dUMP C-methyltransferase (EC 2.1.1.45), encoded by EGBHEG_06010.
- 5-Methyltetrahydropteroyltri-L-glutamate + Selenohomocysteine <-> Tetrahydropteroyltri-L-glutamate + Selenomethionine in the cytosol. 5-methyltetrahydropteroyltri-L-glutamate:L-selenohomocysteine Se-methyltransferase (EC 2.1.1.13), encoded by EGBHEG_16265.

Genes: EGBHEG_06305, EGBHEG_07070, EGBHEG_08705, EGBHEG_26550, EGBHEG_00590, EGBHEG_16265, EGBHEG_22050, EGBHEG_06010

Subsystem: N10-formyl-tetrahydrofolate biosynthesis